Exchange and demand reactions in Listeria innocua Clip11262
Subsystem of Listeria innocua Clip11262 SEED model (ModelSEED/ProjectNotebooks), a genome-scale metabolic model of Listeria innocua Clip11262. It holds 144 reactions.

Boundary reactions, extracellular, both ways: Urea; Thiamin; Sorbitol; HYXN; Maltose; dTMP; Amygdalin; H2O; ala-L-glu-L; Gly-Cys; D-glucose-6-phosphate; GLUM; gly-pro-L; D-Serine; D-Mannosamine; Ursin; Cytidine; L-Glutamate; Gly-Phe; Uracil; AMP; Mannan; Xanthosine; Glucose-1-phosphate; Gly-Tyr; Phosphate; Glycerol; Dulcose; D-Methionine; 5-Methylthio-D-ribose; Xylitol; L-Alanine; Fe2+; Sulfanilic acid; Aminoethanol; Mn2+; Guanosine; D-Mannose; L-Serine; D-Mannitol; H+; Arsenite; L-Cysteine; GABA; GMP; L-Proline; ARSENOBETAINE; Glycine; Cu2+; Cd2+; 3'-CMP; Butyrate; Molybdate; Hg2+; Cbl; Butyro-betaine; Ala-His; Spermidine; D-Psicose; Palatinose; Guanine; Cl-; Salicin; CELB; Adenosine; gly-glu-L; Maltohexaose; Formate; Pyruvate; gly-asn-L; fe3; (S)(+)-Allantoin_C4H6N4O3; L-Glutamine; N-Acetyl-D-mannosamine; BIOT; Riboflavin; L-Methionine S-oxide; UMP; Uridine; met-L-ala-L; Na+; H2S2O3; L-Tyrosine; Dextrin; Thymidine; Carnitine; Choline; Ca2+; Vitamin B12r; CMP; D-Glucose; gly-asp-L; D-mannose-6-phosphate; D-Chondrosamine; L-Methionine; Sulfate; D-Alanine; D-Fructose; Thiourea; Amylotriose; Ferrichrome; Vitamin B12; Pectin; 4-Hydroxy-benzylalcohol; Nitrite; NH3; XAN; L-Lysine; Gentiobiose; Cytosine; D-Lyxitol; Gly-Met; Mg; ala-L-Thr-L; Zn2+; Gly-Leu; D-Glucosamine phosphate; Co2+; Gly-Gln; Ala-Leu; 2'-Cytidylic acid; O2; CO2; Urate; L-alanylglycine; Arsenate; K+; L-methionine R-oxide; Itaconate; crotonobetaine; BET; ala-L-asp-L; (S)-2-Aminobutanoate; TRHL; L-Arabinose; N-Acetyl-D-glucosamine; Putrescine; Inosine; Pb; Cys-Gly; Choline sulfate; Ala-Gln; beta-Methylglucoside.

Boundary reactions, cytosol, both ways: Biomass.